Pathway: Sulfur cycle - Bacillus rossius redtenbacheri
KEGG pathway bror01320
Organism: Bacillus rossius redtenbacheri (Eukaryotes > Animals > Insects > other Insecta)
Genes are placed on KEGG's reference pathway by orthology. The organism may not use every step.
Class: Pathway map

Reactions
Sulfate => Adenylyl sulfate. ATP + Sulfate <=> Diphosphate + Adenylyl sulfate (R00529, EC 2.7.7.4). Catalysed by 3'-phosphoadenosine 5'-phosphosulfate synthase: Papss (134534086).
Adenylyl sulfate => 3'-Phosphoadenylyl sulfate. ATP + Adenylyl sulfate <=> ADP + 3'-Phosphoadenylyl sulfate (R00509, EC 2.7.1.25). Catalysed by 3'-phosphoadenosine 5'-phosphosulfate synthase: Papss.
